Pathway: Pyruvate metabolism - Streptococcus thermophilus LMG 18311
KEGG pathway stl00620
Organism: Streptococcus thermophilus LMG 18311 (Prokaryotes > Bacteria > Bacilli > Streptococcus)
Projected from a reference pathway through KEGG orthologs, so not all of it need apply to this organism.
Class: Metabolism > Carbohydrate metabolism

[Pyruvate oxidation, pyruvate => acetyl-CoA (module M00307, complete in this genome)]
1) Pyruvate + Thiamin diphosphate => 2-(alpha-Hydroxyethyl)thiamine diphosphate. Pyruvate + Thiamin diphosphate <=> 2-(alpha-Hydroxyethyl)thiamine diphosphate + CO2 (R00014, EC 1.2.4.1). Catalysed by pyruvate dehydrogenase E1 component subunit alpha: acoA (stu1051); pyruvate dehydrogenase E1 component subunit beta: acoB (stu1050).
2) 2-(alpha-Hydroxyethyl)thiamine diphosphate + Enzyme N6-(lipoyl)lysine <=> [Dihydrolipoyllysine-residue acetyltransferase] S-acetyldihydrolipoyllysine + Thiamin diphosphate (R03270, EC 1.2.4.1). Catalysed by pyruvate dehydrogenase E1 component subunit alpha: acoA; pyruvate dehydrogenase E1 component subunit beta: acoB.
3) [Dihydrolipoyllysine-residue acetyltransferase] S-acetyldihydrolipoyllysine <=> Acetyl-CoA + Enzyme N6-(dihydrolipoyl)lysine. Acetyl-CoA + Enzyme N6-(dihydrolipoyl)lysine <=> CoA + [Dihydrolipoyllysine-residue acetyltransferase] S-acetyldihydrolipoyllysine (R02569, EC 2.3.1.12). Catalysed by pyruvate dehydrogenase E2 component (dihydrolipoyllysine-residue acetyltransferase): acoC (stu1049).
Alternative to steps 1-3: Pyruvate => Acetyl-CoA. Pyruvate + CoA + NAD+ <=> Acetyl-CoA + CO2 + NADH + H+ (R00209, EC 1.2.1.104). Catalysed by pyruvate dehydrogenase E1 component subunit alpha: acoA; pyruvate dehydrogenase E1 component subunit beta: acoB; dihydrolipoyl dehydrogenase: acoL (stu1048); pyruvate dehydrogenase E2 component (dihydrolipoyllysine-residue acetyltransferase): acoC.
4) Enzyme N6-(dihydrolipoyl)lysine <=> Enzyme N6-(lipoyl)lysine. Enzyme N6-(dihydrolipoyl)lysine + NAD+ <=> Enzyme N6-(lipoyl)lysine + NADH + H+ (R07618, EC 1.8.1.4). Catalysed by dihydrolipoyl dehydrogenase: acoL.

[Phosphate acetyltransferase-acetate kinase pathway, acetyl-CoA => acetate (module M00579, complete in this genome)]
1) Acetyl-CoA <=> Acetyl phosphate. Acetyl-CoA + Orthophosphate <=> CoA + Acetyl phosphate (R00230, EC 2.3.1.8). Catalysed by phosphate acetyltransferase: pta (stu1455).
2) Acetyl phosphate <=> Acetate. ATP + Acetate <=> ADP + Acetyl phosphate (R00315, EC 2.7.2.1). Catalysed by acetate kinase: ackA (stu1857).

[Further reactions]
Phosphoenolpyruvate => Oxaloacetate. Orthophosphate + Oxaloacetate <=> H2O + Phosphoenolpyruvate + CO2 (R00345, EC 4.1.1.31). Catalysed by phosphoenolpyruvate carboxylase: ppc (stu0718).
Phosphoenolpyruvate => Pyruvate. ATP + Pyruvate <=> ADP + Phosphoenolpyruvate (R00200, EC 2.7.1.40). Catalysed by pyruvate kinase: pyk (stu1196).
Acetyl phosphate => Acetate. Acetyl phosphate + H2O <=> Acetate + Orthophosphate (R00317, EC 3.6.1.7). Catalysed by acylphosphatase: acyP (stu0246).
Acetyl-CoA + Formate <=> Pyruvate. Acetyl-CoA + Formate <=> CoA + Pyruvate (R00212, EC 2.3.1.54). Catalysed by formate C-acetyltransferase: pfl (stu1657).
Acetyl-CoA => Malonyl-CoA. ATP + Acetyl-CoA + HCO3- <=> ADP + Orthophosphate + Malonyl-CoA (R00742, EC 6.4.1.2). Catalysed by acetyl-CoA carboxylase, biotin carboxylase subunit: accC (stu0391); acetyl-CoA carboxylase carboxyl transferase subunit alpha: accA (stu0393); acetyl-CoA carboxylase carboxyl transferase subunit beta: accD (stu0392); acetyl-CoA carboxylase biotin carboxyl carrier protein: accB (stu0389).
Acetyl-CoA => alpha-Isopropylmalate. alpha-Isopropylmalate + CoA <=> Acetyl-CoA + 3-Methyl-2-oxobutanoic acid + H2O (R01213, EC 2.3.3.13). Catalysed by 2-isopropylmalate synthase: leuA (stu1203).
Phosphoenolpyruvate => Pyruvate. Nucleoside triphosphate + Pyruvate <=> NDP + Phosphoenolpyruvate (R02320, EC 2.7.1.40). Catalysed by pyruvate kinase: pyk.
(S)-Lactate <=> Pyruvate. (S)-Lactate + NAD+ <=> Pyruvate + NADH + H+ (R00703, EC 1.1.1.27). Catalysed by L-lactate dehydrogenase: hdhL (stu0644), ldh (stu1280).
Acetaldehyde <=> Acetyl-CoA. Acetaldehyde + CoA + NAD+ <=> Acetyl-CoA + NADH + H+ (R00228, EC 1.2.1.10). Catalysed by acetaldehyde dehydrogenase / alcohol dehydrogenase: stu1881, stu1882, stu1884.
Ethanol <=> Acetaldehyde. Ethanol + NAD+ <=> Acetaldehyde + NADH + H+ (R00754, EC 1.1.1.1). Catalysed by alcohol dehydrogenase: stu0882; acetaldehyde dehydrogenase / alcohol dehydrogenase: stu1881, stu1882, stu1884.
(R)-S-Lactoylglutathione => (R)-Lactate. (R)-S-Lactoylglutathione + H2O <=> Glutathione + (R)-Lactate (R01736, EC 3.1.2.6). Catalysed by hydroxyacylglutathione hydrolase: stu0812.
(R)-S-Lactoylglutathione <=> Methylglyoxal. (R)-S-Lactoylglutathione <=> Glutathione + Methylglyoxal (R02530, EC 4.4.1.5). Catalysed by lactoylglutathione lyase: gloA (stu1532).

[Compounds on the reference map, across all species]
Pyruvate; Acetyl-CoA; Acetate; Oxaloacetate; Succinate; Formate; Thiamin diphosphate; Phosphoenolpyruvate; Malonyl-CoA; Acetaldehyde; Fumarate; (S)-Malate; (S)-Lactate; Acetyl phosphate; (R)-Lactate; Acetoacetyl-CoA; (S)-Lactaldehyde; Ethanol; Methylglyoxal; (R)-Lactaldehyde; (R)-2-Hydroxybutane-1,2,4-tricarboxylate; (R)-2-Ethylmalate; alpha-Isopropylmalate; Acetylenedicarboxylate; (R)-S-Lactoylglutathione; 2-Hydroxyethylenedicarboxylate; 2-(alpha-Hydroxyethyl)thiamine diphosphate; Acetyl adenylate; 2-Propylmalate; Enzyme N6-(lipoyl)lysine; Enzyme N6-(dihydrolipoyl)lysine; [Dihydrolipoyllysine-residue acetyltransferase] S-acetyldihydrolipoyllysine

[Modules complete in this genome]
Phosphate acetyltransferase-acetate kinase pathway, acetyl-CoA => acetate (M00579)
Pyruvate oxidation, pyruvate => acetyl-CoA (M00307)

[Related pathways]
Glycolysis / Gluconeogenesis; Citrate cycle (TCA cycle); Fatty acid biosynthesis; Alanine, aspartate and glutamate metabolism; Glycine, serine and threonine metabolism; Valine, leucine and isoleucine biosynthesis; Lysine biosynthesis; Glyoxylate and dicarboxylate metabolism; Propanoate metabolism; Butanoate metabolism; Nicotinate and nicotinamide metabolism
